Alanine and aspartate metabolism in Escherichia coli KTE24
Subsystem of AGORA2 Escherichia coli KTE24, a genome-scale metabolic model of Escherichia coli KTE24, version 2.01. It holds 13 reactions and 21 genes.

- L-alanine <-> D-alanine in the cytosol. Alanine Racemase (EC 5.1.1.1), encoded by 1169343.3.554.peg or 1169343.3.5072.peg. Rhea 20252; KEGG R00401; MetaNetX MNXR95693.
- 2 D-alanine + ATP -> ADP + D-Alanyl-D-alanine + H+ + phosphate in the cytosol. D-alanine--D-alanine ligase (EC 6.3.2.4), no gene assigned. MetaNetX MNXR614.
- D-alanine + FAD + H2O -> FADH2 + Ammonium + Pyruvate in the cytosol. D-Amino acid dehydrogenase (EC 1.4.99.1), encoded by WP_001266908.1 or WEG_RS19735. MetaNetX MNXR82105.
- N-acetyl-L-aspartate(2-) + H2O -> Acetate + L-aspartate in the cytosol. N-Acetyl-L-Aspartate Amidohydrolase (EC 3.5.1.15), encoded by WEG_RS16295. MetaNetX MNXR101806.
- L-aspartate + ATP + L-citrulline -> AMP + N(omega)-(L-Arginino)succinate + H+ + Diphosphate in the cytosol. Argininosuccinate Synthase (EC 6.3.4.5), encoded by 1169343.3.4022_23.peg. Rhea 10935; KEGG R01954; MetaNetX MNXR95949.
- N(omega)-(L-Arginino)succinate <-> L-arginine + Fumarate in the cytosol. Argininosuccinate Lyase (EC 4.3.2.1), encoded by 1169343.3.4954_26.peg or 1169343.3.512_25.peg. Rhea 24023; KEGG R01086; MetaNetX MNXR95948.
- L-aspartate + ATP + L-glutamine + H2O -> AMP + L-asparagine + L-glutamate + H+ + Diphosphate in the cytosol. Asparagine Synthase (Glutamine-Hydrolysing) (EC 6.3.5.4), encoded by 1169343.3.2050_11.peg. Rhea 12231; KEGG R00578; MetaNetX MNXR96059.
- L-aspartate + ATP + Ammonium <-> ADP + L-asparagine + H+ + phosphate in the cytosol. L Aspartate ammonia ligase ADP forming, encoded by WEG_RS04665. MetaNetX MNXR93660.
- L-asparagine + H2O -> L-aspartate + Ammonium in the cytosol. L-Asparagine Amidohydrolase / Cyanoamino Acid Metabolism / Nitrogen Metabolism Ec:3.5.1.1 Ec:3.5.1.38, encoded by 1169343.3.1316_16.peg or 1169343.3.3717_15.peg. MetaNetX MNXR81754.
- L-aspartate + ATP + Ammonium -> AMP + L-asparagine + H+ + Diphosphate in the cytosol. asparagine synthetase (EC 6.3.1.1), encoded by 1169343.3.4682.peg. MetaNetX MNXR81756.
- L-aspartate -> Fumarate + Ammonium in the cytosol. L-aspartase (EC 4.3.1.1), encoded by WP_000069437.1 or WEG_RS20640. Rhea 16604; KEGG R00490; MetaNetX MNXR96099.
- 2-Oxoglutarate + L-aspartate <-> L-glutamate + Oxaloacetate in the cytosol. Aspartate Transaminase (EC 2.6.1.1), encoded by 1169343.3.2793.peg or 1169343.3.3392.peg or 1169343.3.4590.peg or 1169343.3.962.peg. Rhea 21827; KEGG R00355; MetaNetX MNXR96079.
- threo-3-Hydroxy-L-aspartate <-> Ammonium + Oxaloacetate in the cytosol. threo-3-hydroxy-L-aspartate ammonia-lyase, encoded by WP_000695027.1 or WEG_RS13140.